Abiotrophia defectiva ATCC 49176 (cgj-tang/MAMBO_MCMC_run): Glyoxylate and dicarboxylate metabolism
Organism: Abiotrophia defectiva ATCC 49176
6 reactions and 4 genes.
The model file names no subsystems; reactions are grouped by the subsystem or pathway that their identifiers have in BiGG, VMH, KEGG or MetaCyc, so a group may be only a fragment of its pathway.

- 4-hydroxy-2-oxoglutarate(2-) <-> glyoxylate + pyruvate in the cytosol. 2-dehydro-3-deoxy-phosphogluconate aldolase (EC 4.1.2.14), encoded by 592010.4.peg.2510 [g149] and 592010.4.peg.2510 [g149].
- glyoxylate + H2O + NAD+ -> 2 H+ + NADH + oxalate(2-) in the cytosol. glyoxylate oxidase (EC 1.2.3.5), encoded by 592010.4.peg.2503 [g15].
- H+ + L-tartrate -> CO2 + D-glycerate in the cytosol. (R,R)-tartrate carboxy-lyase (D-glycerate-forming), irreversible, encoded by 592010.4.peg.941 [g311] and 592010.4.peg.941 [g311].
- NAD+ + L-tartrate <-> H+ + NADH + Oxaloglycolate in the cytosol. tartrate dehydrogenase (EC 1.1.1.93), encoded by 592010.4.peg.941 [g311] and 592010.4.peg.941 [g311].
- NAD+ + meso-Tartrate <-> H+ + NADH + Oxaloglycolate in the cytosol. meso-Tartaric acid:NAD+ oxidoreductase (EC 1.1.1.93), encoded by 592010.4.peg.941 [g311] and 592010.4.peg.941 [g311].
- 2-Hydroxy-3-oxopropanoate + H+ + NADPH -> D-glycerate + NADP+ in the cytosol. tartronate semialdehyde reductase, NADP (EC 1.1.1.60), encoded by 592010.4.peg.2486 [g458].